A KEGG organism pathway
Organism: Calothrix sp. PCC 6303 (Prokaryotes > Bacteria > Cyanobacteriota > Calothrix)
Projected from a reference pathway through KEGG orthologs, so not all of it need apply to this organism.

Reactions:
- L-Tyrosine <=> 3-(4-Hydroxyphenyl)pyruvate. L-Tyrosine + 2-Oxoglutarate <=> 3-(4-Hydroxyphenyl)pyruvate + L-Glutamate (R00734, EC 2.6.1.1, 2.6.1.9). Catalysed by aspartate aminotransferase: Cal6303_0072; histidinol-phosphate aminotransferase: Cal6303_5220.
- 3-(4-Hydroxyphenyl)pyruvate => Homogentisate. 3-(4-Hydroxyphenyl)pyruvate + Oxygen <=> Homogentisate + CO2 (R02521, EC 1.13.11.27). Catalysed by 4-hydroxyphenylpyruvate dioxygenase: Cal6303_0145.
- Tyramine => 4-Hydroxyphenylacetaldehyde. Tyramine + H2O + Oxygen <=> 4-Hydroxyphenylacetaldehyde + Ammonia + Hydrogen peroxide (R02382, EC 1.4.3.4). Catalysed by monoamine oxidase: Cal6303_1233.
- 3-(4-Hydroxyphenyl)pyruvate <=> 2-Hydroxy-3-(4-hydroxyphenyl)propenoate (R03342, EC 5.3.2.1). Catalysed by phenylpyruvate tautomerase: Cal6303_5502.
- Succinate semialdehyde => Succinate. Succinate semialdehyde + NAD+ + H2O <=> Succinate + NADH + H+ (R00713, EC 1.2.1.16). Catalysed by succinate-semialdehyde dehydrogenase / glutarate-semialdehyde dehydrogenase: Cal6303_3808.
- Succinate semialdehyde => Succinate. Succinate semialdehyde + NADP+ + H2O <=> Succinate + NADPH + H+ (R00714, EC 1.2.1.16, 1.2.1.79). Catalysed by succinate-semialdehyde dehydrogenase / glutarate-semialdehyde dehydrogenase: Cal6303_3808.
- Dopamine => 3,4-Dihydroxyphenylacetaldehyde. Dopamine + H2O + Oxygen <=> 3,4-Dihydroxyphenylacetaldehyde + Ammonia + Hydrogen peroxide (R04300, EC 1.4.3.4). Catalysed by monoamine oxidase: Cal6303_1233.
- 3-Methoxytyramine => 3-Methoxy-4-hydroxyphenylacetaldehyde. 3-Methoxytyramine + H2O + Oxygen <=> 3-Methoxy-4-hydroxyphenylacetaldehyde + Hydrogen peroxide + Ammonia (R04890, EC 1.4.3.4). Catalysed by monoamine oxidase: Cal6303_1233.
- L-Noradrenaline => 3,4-Dihydroxymandelaldehyde. L-Noradrenaline + H2O + Oxygen <=> 3,4-Dihydroxymandelaldehyde + Ammonia + Hydrogen peroxide (R02532, EC 1.4.3.4). Catalysed by monoamine oxidase: Cal6303_1233.
- L-Normetanephrine => 3-Methoxy-4-hydroxyphenylglycolaldehyde. L-Normetanephrine + H2O + Oxygen <=> 3-Methoxy-4-hydroxyphenylglycolaldehyde + Ammonia + Hydrogen peroxide (R04893, EC 1.4.3.4). Catalysed by monoamine oxidase: Cal6303_1233.
- L-Adrenaline => 3,4-Dihydroxymandelaldehyde. L-Adrenaline + H2O + Oxygen <=> 3,4-Dihydroxymandelaldehyde + Methylamine + Hydrogen peroxide (R02919, EC 1.4.3.4). Catalysed by monoamine oxidase: Cal6303_1233.
- L-Metanephrine => 3-Methoxy-4-hydroxyphenylglycolaldehyde. L-Metanephrine + H2O + Oxygen <=> 3-Methoxy-4-hydroxyphenylglycolaldehyde + Hydrogen peroxide + Methylamine (R04894, EC 1.4.3.4). Catalysed by monoamine oxidase: Cal6303_1233.
- 3,4-Dihydroxyphenylethyleneglycol <=> 3,4-Dihydroxymandelaldehyde. 3,4-Dihydroxyphenylethyleneglycol + NAD+ <=> 3,4-Dihydroxymandelaldehyde + NADH + H+ (R04880, EC 1.1.1.1). Catalysed by S-(hydroxymethyl)glutathione dehydrogenase / alcohol dehydrogenase: Cal6303_5270.

This pathway is Tyrosine metabolism - Calothrix sp. PCC 6303.
KEGG pathway calt00350
Class: Metabolism > Amino acid metabolism
